1261064.4 (emmamglass/bacterialvaginosis_interactions): Folate biosynthesis
Organism: Gardnerella vaginalis JCP8066
9 reactions and 4 genes.
The model file names no subsystems; reactions are grouped by the subsystem or pathway that their identifiers have in BiGG, VMH, KEGG or MetaCyc, so a group may be only a fragment of its pathway.
The model names genes by KEGG entries, such as gvg:HMPREF0421_20443. These are probably homologs, not this organism's own genes.

- Dihydroneopterin <-> Glycolaldehyde + 6-hydroxymethyl dihydropterin in the cytosol. Dihydroneopterin Aldolase (EC 4.1.2.25), encoded by gvg:HMPREF0421_20443.
- 6-hydroxymethyl dihydropterin + ATP <-> 2-Amino-4-hydroxy-6-hydroxymethyl-7-8-dihydropteridinediphosphate + AMP + 2 H+ in the cytosol. 2-amino-4-hydroxy-6-hydroxymethyldihydropteridine diphosphokinase (EC 2.7.6.3), encoded by gvg:HMPREF0421_20443.
- H2O + GTP -> Formamidopyrimidine nucleoside triphosphate + H+ in the cytosol. Gtp 8,9-Hydrolase (EC 3.5.4.16), encoded by ful:C4N20_06915.
- H2O + Formamidopyrimidine nucleoside triphosphate <-> 2,5-Diaminopyrimidine nucleoside triphosphate + Formate + H+ in the cytosol. Formamidopyrimidine Nucleoside Triphosphate Amidohydrolase (EC 3.5.4.16), encoded by ful:C4N20_06915.
- 2,5-Diaminopyrimidine nucleoside triphosphate <-> 2,5-Diamino-6-(5'-triphosphoryl-3',4'-trihydroxy-2'-oxopentyl)- amino-4-oxopyrimidine in the cytosol. 2,5-Diaminopyrimidine Nucleoside Triphosphate Mutase (EC 3.5.4.16), encoded by ful:C4N20_06915.
- 2,5-Diamino-6-(5'-triphosphoryl-3',4'-trihydroxy-2'-oxopentyl)- amino-4-oxopyrimidine -> 7,8-Dihydroneopterin 3'-triphosphate + H2O in the cytosol. 2-Amino-4-Hydroxy-6-(Erythro-1,2,3-Trihydroxypropyl) Dihydropteridine Triphosphate Hydrolase (EC 3.5.4.16), encoded by ful:C4N20_06915.
- L-Glutamine + Chorismate <-> ADC + L-Glutamate in the cytosol. Aminodeoxychorismate Synthase (EC 2.6.1.85), encoded by rha:RHA1_ro06665.
- Dihydropteroate + ATP + L-Glutamate -> Dihydrofolate + ADP + Phosphate + H+ in the cytosol. 7,8-dihydrofolate synthetase (EC 6.3.2.12, 6.3.2.17), encoded by gvg:HMPREF0421_21186.
- ADC -> Pyruvate + H+ + ABEE in the cytosol. 4-amino-4-deoxychorismate pyruvate-lyase (EC 4.1.3.38), no gene assigned.

Genes: gvg:HMPREF0421_20443, gvg:HMPREF0421_21186, ful:C4N20_06915, rha:RHA1_ro06665